KBase model GCF_001559115.1: Phenylalanine, tyrosine and tryptophan biosynthesis
Organism: Staphylococcus simulans
19 reactions and 16 genes.
The model file names no subsystems; reactions are grouped by the subsystem or pathway that their identifiers have in BiGG, VMH, KEGG or MetaCyc, so a group may be only a fragment of its pathway.

1. Shikimate:NADP+ 3-oxidoreductase, EC 1.1.1.25, 1.1.1.282
   NADP + Shikimate <-> NADPH + H+ + 3-Dehydroshikimate  (cytosol)
   Genes: AL483_RS03840

2. L-arogenate:2-oxoglutarate aminotransferase, EC 2.6.1.57, 2.6.1.78
   Oxaloacetate + Pretyrosine <-> L-Aspartate + Prephenate  (cytosol)
   Genes: AL483_RS07975

3. Prephenate:NAD+ oxidoreductase(decarboxylating), EC 1.3.1.12
   NAD + Prephenate -> NADH + CO2 + p-hydroxyphenylpyruvate  (cytosol)
   Genes: AL483_RS04885

4. Prephenate:NADP+ oxidoreductase(decarboxylating), EC 1.3.1.13
   NADP + Prephenate -> NADPH + CO2 + p-hydroxyphenylpyruvate  (cytosol)
   Genes: AL483_RS04885

5. prephenate hydro-lyase (decarboxylating; phenylpyruvate-forming), EC 4.2.1.51, 4.2.1.91
   H+ + Prephenate -> H2O + CO2 + Phenylpyruvate  (cytosol)
   Genes: AL483_RS02360

6. Phosphoenolpyruvate:D-erythrose-4-phosphate C-(1-carboxyvinyl)transferase (phosphate hydrolysing, 2-carboxy-2-oxoethyl-forming), EC 2.5.1.54, 4.1.2.15
   H2O + Phosphoenolpyruvate + D-Erythrose4-phosphate -> Phosphate + DAHP  (cytosol)
   Genes: AL483_RS03240

7. 2-Dehydro-3-deoxy-D-arabino-heptonate 7-phosphate phosphate-lyase (cyclyzing), EC 4.2.3.4
   DAHP -> Phosphate + 5-Dehydroquinate  (cytosol)
   Genes: AL483_RS04435

8. 3-Dehydroquinate hydro-lyase, EC 4.2.1.10
   5-Dehydroquinate -> H2O + 3-Dehydroshikimate  (cytosol)
   Genes: AL483_RS07500

9. ATP:shikimate 3-phosphotransferase, EC 2.7.1.71
   ATP + Shikimate -> ADP + H+ + 3-phosphoshikimate  (cytosol)

10. Phosphoenolpyruvate:3-phosphoshikimate 5-O-(1-carboxyvinyl)-transferase, EC 2.5.1.19
   Phosphoenolpyruvate + 3-phosphoshikimate <-> Phosphate + 5-O--1-Carboxyvinyl-3-phosphoshikimate  (cytosol)
   Genes: AL483_RS04440

11. 5-O-(1-Carboxyvinyl)-3-phosphoshikimate phosphate-lyase (chorismate-forming), EC 4.2.3.5
   5-O--1-Carboxyvinyl-3-phosphoshikimate -> Phosphate + Chorismate  (cytosol)
   Genes: AL483_RS04430

12. Chorismate pyruvate-lyase (amino-accepting), EC 4.1.3.27
   L-Glutamine + Chorismate -> Pyruvate + L-Glutamate + H+ + Anthranilate  (cytosol)
   Genes: AL483_RS04875 and AL483_RS04870

13. N-(5-Phospho-D-ribosyl)anthranilate:pyrophosphate phosphoribosyl-transferase, EC 2.4.2.18
   Anthranilate + PRPP -> PPi + H+ + N-5-phosphoribosyl-anthranilate  (cytosol)
   Genes: AL483_RS04865

14. N-(5-Phospho-beta-D-ribosyl)anthranilate ketol-isomerase, EC 5.3.1.24
   N-5-phosphoribosyl-anthranilate <-> 1-(2-carboxyphenylamino)-1-deoxyribulose 5-phosphate  (cytosol)
   Genes: AL483_RS04855

15. 1-(2-Carboxyphenylamino)-1-deoxy-D-ribulose-5-phosphate carboxy-lyase(cyclizing), EC 4.1.1.48
   H+ + 1-(2-carboxyphenylamino)-1-deoxyribulose 5-phosphate -> H2O + CO2 + Indoleglycerol phosphate  (cytosol)
   Genes: AL483_RS04860

16. (1S,2R)-1-C-(indol-3-yl)glycerol 3-phosphate D-glyceraldehyde-3-phosphate-lyase, EC 4.1.2.8, 4.2.1.20
   Indoleglycerol phosphate <-> Glyceraldehyde3-phosphate + indol  (cytosol)
   Genes: AL483_RS04850 and AL483_RS04845

17. L-serine hydro-lyase (adding indole; L-tryptophan-forming), EC 4.2.1.122, 4.2.1.20
   L-Serine + indol -> H2O + L-Tryptophan  (cytosol)
   Genes: AL483_RS04850 and AL483_RS04845

18. chorismate pyruvate-lyase (amino-accepting; anthranilate-forming), EC 4.1.3.27
   NH3 + Chorismate -> H2O + Pyruvate + H+ + Anthranilate  (cytosol)
   Genes: AL483_RS04875 and AL483_RS04870

19. Chorismate pyruvatemutase, EC 5.4.99.5
   Chorismate -> Prephenate  (cytosol)

Genes: AL483_RS04850, AL483_RS04845, AL483_RS04885, AL483_RS04435, AL483_RS04875, AL483_RS04870, AL483_RS03840, AL483_RS02360, AL483_RS04430, AL483_RS07975, AL483_RS04855, AL483_RS04865, AL483_RS04440, AL483_RS07500, AL483_RS03240, AL483_RS04860